One subsystem of AGORA 1.03 Collinsella tanakaei YIT 12063, a genome-scale metabolic model of Collinsella tanakaei YIT 12063: 6 reactions and 14 genes.

1. glutamate racemase, EC 5.1.1.3
   D-Glutamate <=> L-glutamate(1-)  (cytosol)
   Genes: 742742.3.peg.1302

2. Glutamine Synthetase, EC 6.3.1.2
   ATP + L-glutamate(1-) + Ammonium => ADP + L-glutamine + H+ + phosphate  (cytosol)
   Genes: 742742.3.peg.1234 or 742742.3.peg.1238 or 742742.3.peg.655

3. glutaminase, EC 1.4.1.13, 1.4.7.1, 3.5.1.2
   L-glutamine + H2O => L-glutamate(1-) + Ammonium  (cytosol)
   Genes: g.27481.CDS.326

4. glutamate dehydrogenase (NADP), EC 1.4.1.13, 1.4.1.3, 1.4.1.4
   L-glutamate(1-) + H2O + NADP+ <=> 2-Oxoglutarate + H+ + NADPH + Ammonium  (cytosol)
   Genes: 742742.3.peg.530

5. L-Glutamate:NADP+ oxidoreductase (transaminating)
   2 L-glutamate(1-) + NADP+ <=> 2-Oxoglutarate + L-glutamine + H+ + NADPH  (cytosol)
   Genes: g.27481.CDS.1228 and (g.27481.CDS.1420 or g.27481.CDS.1886 or g.27481.CDS.206)

6. glutamate synthase (NADPH), EC 1.4.1.13
   2-Oxoglutarate + L-glutamine + H+ + NADPH => 2 L-glutamate(1-) + NADP+  (cytosol)
   Genes: 742742.3.peg.1236 or 742742.3.peg.1237 or 742742.3.peg.1786 or 742742.3.peg.656

Subsystem: Glutamate metabolism